One carbon pool by folate in Lactobacillus gasseri
Subsystem of Lactobacillus gasseri MV-22 (Tjmoutinho/Lactobacillus), a genome-scale metabolic model of Lactobacillus gasseri. It holds 8 reactions and 5 genes.
The model file names no subsystems; reactions are grouped by the subsystem or pathway that their identifiers have in BiGG, VMH, KEGG or MetaCyc, so a group may be only a fragment of its pathway.

1. 5,10-methylenetetrahydrofolate:NADP+ oxidoreductase, EC 1.5.1.5
   NADP + 5-10-Methylenetetrahydrofolate <=> NADPH + 5-10-Methenyltetrahydrofolate  (cytosol)
   Genes: 559301_._5_._peg_._1794 and 559301_._5_._peg_._1794

2. 5,10-Methenyltetrahydrofolate 5-hydrolase(decyclizing), EC 3.5.4.9
   H2O + 5-10-Methenyltetrahydrofolate <=> H+ + 10-Formyltetrahydrofolate  (cytosol)
   Genes: 559301_._5_._peg_._102 or (559301_._5_._peg_._1794 and 559301_._5_._peg_._1794)

3. Formate:tetrahydrofolate ligase (ADP-forming), EC 6.3.4.3
   ATP + Formate + Tetrahydrofolate <=> ADP + Phosphate + 10-Formyltetrahydrofolate  (cytosol)
   Genes: 559301_._5_._peg_._102

4. 5-Formyltetrahydrofolate:L-glutamate N-formiminotransferase, EC 2.1.2.5
   L-Glutamate + 5-Formyltetrahydrofolate <=> H+ + Tetrahydrofolate + N-Formyl-L-glutamate  (cytosol)
   Genes: 559301_._5_._peg_._1803

5. 5,6,7,8-Tetrahydrofolate:NADP+ oxidoreductase, EC 1.5.1.3
   NADP + Tetrahydrofolate <=> NADPH + H+ + Dihydrofolate  (cytosol)
   Genes: 559301_._5_._peg_._1423

6. Dihydrofolate:NADP+ oxidoreductase, EC 1.5.1.3
   NADP + Dihydrofolate <=> NADPH + H+ + Folate  (cytosol)
   Genes: 559301_._5_._peg_._1423

7. 5-Formyltetrahydrofolate cyclo-ligase (ADP-forming), EC 6.3.3.2
   ATP + 5-Formyltetrahydrofolate => ADP + Phosphate + 5-10-Methenyltetrahydrofolate  (cytosol)
   Genes: 559301_._5_._peg_._1008

8. 5-methyltetrahydrofolate:NAD+ oxidoreductase, EC 1.5.1.20
   NADH + H+ + 5-10-Methylenetetrahydrofolate => NAD + 5-Methyltetrahydrofolate  (cytosol)

Genes: 559301_._5_._peg_._1794, 559301_._5_._peg_._1803, 559301_._5_._peg_._102, 559301_._5_._peg_._1008, 559301_._5_._peg_._1423